PWY-8017-2 in an organism or community that the file does not name
Subsystem of GCA_013009555.1 (dienerlab/2026_strain_course), a genome-scale metabolic model of an organism or community that the file does not name. It holds 16 reactions and 3 genes.

reaction | equation | compartment | EC | gene rule | PMID
rxn00260_c0: L-Aspartate:2-oxoglutarate aminotransferase | 2-Oxoglutarate + L-Aspartate <=> L-Glutamate + Oxaloacetate | cytosol | 2.6.1.1, 2.6.1.57, 2.6.1.27 | CP046176_1_3382 or CP046176_1_921 | -
rxn00483_c0: L-Tryptophan:2-oxoglutarate aminotransferase | 2-Oxoglutarate + L-Tryptophan <=> L-Glutamate + Indolepyruvate | cytosol | 2.6.1.1, 2.6.1.57, 2.6.1.27 | CP046176_1_3382 or CP046176_1_921 | -
rxn00493_c0: L-Phenylalanine:2-oxoglutarate aminotransferase | 2-Oxoglutarate + L-Phenylalanine <=> L-Glutamate + Phenylpyruvate | cytosol | 2.6.1.1, 2.6.1.57, 2.6.1.27 | CP046176_1_3382 or CP046176_1_921 | -
rxn00527_c0: L-Tyrosine:2-oxoglutarate aminotransferase | 2-Oxoglutarate + L-Tyrosine <=> L-Glutamate + p-hydroxyphenylpyruvate | cytosol | 2.6.1.1, 2.6.1.57, 2.6.1.27 | CP046176_1_3382 or CP046176_1_921 | -
rxn00647_c0: L-Cysteine:2-oxoglutarate aminotransferase | 2-Oxoglutarate + L-Cysteine <=> L-Glutamate + Mercaptopyruvate | cytosol | 2.6.1.1, 2.6.1.57, 2.6.1.27 | CP046176_1_3382 or CP046176_1_921 | -
rxn01757_c0: L-Cysteate:2-oxoglutarate aminotransferase | 2-Oxoglutarate + L-Cysteate <=> L-Glutamate + 3-Sulfopyruvate | cytosol | 2.6.1.1, 2.6.1.57, 2.6.1.27 | CP046176_1_3382 or CP046176_1_921 | -
rxn01906_c0: 3-Sulfino-L-alanine:2-oxoglutarate aminotransferase | 2-Oxoglutarate + 3-Sulfinoalanine <=> L-Glutamate + 3-Sulfinopyruvate | cytosol | 2.6.1.1, 2.6.1.57, 2.6.1.27 | CP046176_1_3382 or CP046176_1_921 | -
rxn01947_c0: 5-Hydroxy-L-tryptophan:2-oxoglutarate aminotransferase | 2-Oxoglutarate + 5-Hydroxy-L-tryptophan <=> L-Glutamate + 5-Hydroxyindolepyruvate | cytosol | 2.6.1.1, 2.6.1.57, 2.6.1.27 | CP046176_1_3382 or CP046176_1_921 | -
rxn15507_c0: L-erythro-4-Hydroxyglutamate:2-oxoglutarate aminotransferase | 2-Oxoglutarate + (2S,4R)-2-amino-4-hydroxypentanedioate <=> L-Glutamate + (2R)-2-hydroxy-4-oxopentanedioate | cytosol | 2.6.1.1, 2.6.1.57, 2.6.1.27 | CP046176_1_3382 or CP046176_1_921 | -
rxn02392_c0: 4-hydroxyphenyllactate:NAD+ oxidoreductase | NAD + HPL <=> H+ + NADH + p-hydroxyphenylpyruvate | cytosol | 1.1.1.110 | CP046176_1_1282 | -
rxn02393_c0: (R)-3-(4-hydroxyphenyl)lactate:NAD+ 2-oxidoreductase | NAD + (R)-3-(4-Hydroxyphenyl)lactate <=> H+ + NADH + p-hydroxyphenylpyruvate | cytosol | 1.1.1.110 | CP046176_1_1282 | -
rxn02394_c0: 4-Hydroxyphenyllactate:NADP+ oxidoreductase | NADP + HPL <=> H+ + NADPH + p-hydroxyphenylpyruvate | cytosol | 1.1.1.110 | CP046176_1_1282 | -
rxn02395_c0: (R)-3-(4-hydroxyphenyl)lactate:NADP+ 2-oxidoreductase | NADP + (R)-3-(4-Hydroxyphenyl)lactate <=> H+ + NADPH + p-hydroxyphenylpyruvate | cytosol | 1.1.1.110 | CP046176_1_1282 | -
rxn00997_c0: Phenyllactate:NAD+ oxidoreductase | NAD + PLCT <=> H+ + NADH + Phenylpyruvate | cytosol | 1.1.1.110 | CP046176_1_1282 | -
rxn00998_c0: Phenyllactate:NADP+ oxidoreductase | NADP + PLCT <=> H+ + NADPH + Phenylpyruvate | cytosol | 1.1.1.110 | CP046176_1_1282 | -
rxn01447_c0: Indolelactate:NAD+ oxidoreductase | NAD + Indolelactate <=> H+ + NADH + Indolepyruvate | cytosol | 1.1.1.110 | CP046176_1_1282 | -